blankName (saracardoso/Metabolic_Models): Transport reactions (part 20 of 20)
Organism: Homo sapiens
4034 reactions and 586 genes.

reaction | equation | compartment | EC | gene rule | PMID
MAR11701: Transport of Sphingomyelin (D18:1/15:0), Vescicular Transport | Sm (D18:1/15:0), Sphingomyelin [extracellular] → Sm (D18:1/15:0), Sphingomyelin [cytosol] | several | 3.6.3.1 | - | 11581500, 10856719 Closed in the default model.
MAR11700: Transport of Sphingomyelin (D18:1/15:0), Active Transport | ATP [cytosol] + H2O [cytosol] + Sm (D18:1/15:0), Sphingomyelin [cytosol] → ADP [cytosol] + H+ [cytosol] + Pi [cytosol] + Sm (D18:1/15:0), Sphingomyelin [extracellular] | several | 3.6.3.44 | ABCB1 or ABCC1 | - Closed in the default model.
MAR11633: Transport of Sphingomyelin (D18:1/16:0) | Sm (D18:1/16:0), Sphingomyelin [cytosol] → Sm (D18:1/16:0), Sphingomyelin [extracellular] | several | - | - | - Closed in the default model.
MAR11703: Transport of Sphingomyelin (D18:1/16:0), Vescicular Transport | Sm (D18:1/16:0), Sphingomyelin [extracellular] → Sm (D18:1/16:0), Sphingomyelin [cytosol] | several | 3.6.3.1 | - | 11581500, 10856719 Closed in the default model.
MAR11702: Transport of Sphingomyelin (D18:1/16:0), Active Transport | ATP [cytosol] + H2O [cytosol] + Sm (D18:1/16:0), Sphingomyelin [cytosol] → ADP [cytosol] + H+ [cytosol] + Pi [cytosol] + Sm (D18:1/16:0), Sphingomyelin [extracellular] | several | 3.6.3.44 | ABCB1 or ABCC1 | - Closed in the default model.
MAR11634: Transport of Sphingomyelin (D18:1/16:1) | Sm (D18:1/16:1), Sphingomyelin [cytosol] → Sm (D18:1/16:1), Sphingomyelin [extracellular] | several | - | - | - Closed in the default model.
MAR11705: Transport of Sphingomyelin (D18:1/16:1), Vescicular Transport | Sm (D18:1/16:1), Sphingomyelin [extracellular] → Sm (D18:1/16:1), Sphingomyelin [cytosol] | several | 3.6.3.1 | - | 11581500, 10856719 Closed in the default model.
MAR11704: Transport of Sphingomyelin (D18:1/16:1), Active Transport | ATP [cytosol] + H2O [cytosol] + Sm (D18:1/16:1), Sphingomyelin [cytosol] → ADP [cytosol] + H+ [cytosol] + Pi [cytosol] + Sm (D18:1/16:1), Sphingomyelin [extracellular] | several | 3.6.3.44 | ABCB1 or ABCC1 | - Closed in the default model.
MAR11635: Transport of Sphingomyelin (D18:1/17:0) | Sm (D18:1/17:0), Sphingomyelin [cytosol] → Sm (D18:1/17:0), Sphingomyelin [extracellular] | several | 2.3.1.13 | - | - Closed in the default model.
MAR11707: Transport of Sphingomyelin (D18:1/17:0), Vescicular | Sm (D18:1/17:0), Sphingomyelin [extracellular] → Sm (D18:1/17:0), Sphingomyelin [cytosol] | several | 3.6.3.1 | - | 11581500, 10856719 Closed in the default model.
MAR11706: Transport of Sphingomyelin (D18:1/17:0), Active | ATP [cytosol] + H2O [cytosol] + Sm (D18:1/17:0), Sphingomyelin [cytosol] → ADP [cytosol] + H+ [cytosol] + Pi [cytosol] + Sm (D18:1/17:0), Sphingomyelin [extracellular] | several | 3.6.3.44 | ABCB1 or ABCC1 | - Closed in the default model.
MAR11636: Transport of Sphingomyelin (D18:1/18:0) | Sm (D18:1/18:0), Sphingomyelin [cytosol] → Sm (D18:1/18:0), Sphingomyelin [extracellular] | several | - | - | - Closed in the default model.
MAR11709: Transport of Sphingomyelin (D18:1/18:0), Vescicular | Sm (D18:1/18:0), Sphingomyelin [extracellular] → Sm (D18:1/18:0), Sphingomyelin [cytosol] | several | - | - | 11581500, 10856719 Closed in the default model.
MAR11708: Transport of Sphingomyelin (D18:1/18:0), Active | ATP [cytosol] + H2O [cytosol] + Sm (D18:1/18:0), Sphingomyelin [cytosol] → ADP [cytosol] + H+ [cytosol] + Pi [cytosol] + Sm (D18:1/18:0), Sphingomyelin [extracellular] | several | 3.6.3.44 | ABCB1 or ABCC1 | - Closed in the default model.
MAR11637: Transport of Sphingomyelin (D18:1/18:1) | Sm (D18:1/18:1), Sphingomyelin [cytosol] → Sm (D18:1/18:1), Sphingomyelin [extracellular] | several | - | - | - Closed in the default model.
MAR11711: Transport of Sphingomyelin (D18:1/18:1), Vescicular | Sm (D18:1/18:1), Sphingomyelin [extracellular] → Sm (D18:1/18:1), Sphingomyelin [cytosol] | several | - | - | 11581500, 10856719 Closed in the default model.
MAR11710: Transport of Sphingomyelin (D18:1/18:1), Active | ATP [cytosol] + H2O [cytosol] + Sm (D18:1/18:1), Sphingomyelin [cytosol] → ADP [cytosol] + H+ [cytosol] + Pi [cytosol] + Sm (D18:1/18:1), Sphingomyelin [extracellular] | several | 3.6.3.44 | ABCB1 or ABCC1 | - Closed in the default model.
MAR11638: Transport of Sphingomyelin (D18:1/20:0) | Sm (D18:1/20:0), Sphingomyelin [cytosol] → Sm (D18:1/20:0), Sphingomyelin [extracellular] | several | - | - | - Closed in the default model.
MAR11713: Transport of Sphingomyelin (D18:1/20:0), Vescicular | Sm (D18:1/20:0), Sphingomyelin [extracellular] → Sm (D18:1/20:0), Sphingomyelin [cytosol] | several | - | - | 11581500, 10856719 Closed in the default model.
MAR11712: Transport of Sphingomyelin (D18:1/20:0), Active | ATP [cytosol] + H2O [cytosol] + Sm (D18:1/20:0), Sphingomyelin [cytosol] → ADP [cytosol] + H+ [cytosol] + Pi [cytosol] + Sm (D18:1/20:0), Sphingomyelin [extracellular] | several | 3.6.3.44 | ABCB1 or ABCC1 | - Closed in the default model.
MAR11639: Transport of Sphingomyelin (D18:1/20:1) | Sm (D18:1/20:1), Sphingomyelin [cytosol] → Sm (D18:1/20:1), Sphingomyelin [extracellular] | several | - | - | - Closed in the default model.
MAR11715: Transport of Sphingomyelin (D18:1/20:1), Vescicular | Sm (D18:1/20:1), Sphingomyelin [extracellular] → Sm (D18:1/20:1), Sphingomyelin [cytosol] | several | - | - | 11581500, 10856719 Closed in the default model.
MAR11714: Transport of Sphingomyelin (D18:1/20:1), Active | ATP [cytosol] + H2O [cytosol] + Sm (D18:1/20:1), Sphingomyelin [cytosol] → ADP [cytosol] + H+ [cytosol] + Pi [cytosol] + Sm (D18:1/20:1), Sphingomyelin [extracellular] | several | 3.6.3.44 | ABCB1 or ABCC1 | - Closed in the default model.
MAR11640: Transport of Sphingomyelin (D18:1/21:0) | Sm (D18:1/21:0), Sphingomyelin [cytosol] → Sm (D18:1/21:0), Sphingomyelin [extracellular] | several | - | - | - Closed in the default model.
MAR11717: Transport of Sphingomyelin (D18:1/21:0), Vescicular | Sm (D18:1/21:0), Sphingomyelin [extracellular] → Sm (D18:1/21:0), Sphingomyelin [cytosol] | several | - | - | 11581500, 10856719 Closed in the default model.
MAR11716: Transport of Sphingomyelin (D18:1/21:0), Active | ATP [cytosol] + H2O [cytosol] + Sm (D18:1/21:0), Sphingomyelin [cytosol] → ADP [cytosol] + H+ [cytosol] + Pi [cytosol] + Sm (D18:1/21:0), Sphingomyelin [extracellular] | several | 3.6.3.44 | ABCB1 or ABCC1 | - Closed in the default model.
MAR11641: Transport of Sphingomyelin (D18:1/22:0) | Sm (D18:1/22:0), Sphingomyelin [cytosol] → Sm (D18:1/22:0), Sphingomyelin [extracellular] | several | - | - | - Closed in the default model.
MAR11719: Transport of Sphingomyelin (D18:1/22:0), Vescicular Transport | Sm (D18:1/22:0), Sphingomyelin [extracellular] → Sm (D18:1/22:0), Sphingomyelin [cytosol] | several | - | - | 11581500, 10856719 Closed in the default model.
MAR11718: Transport of Sphingomyelin (D18:1/22:0), Active Transport | ATP [cytosol] + H2O [cytosol] + Sm (D18:1/22:0), Sphingomyelin [cytosol] → ADP [cytosol] + H+ [cytosol] + Pi [cytosol] + Sm (D18:1/22:0), Sphingomyelin [extracellular] | several | 3.6.3.44 | ABCB1 or ABCC1 | - Closed in the default model.
MAR11642: Transport of Sphingomyelin (D18:1/22:1) | Sm (D18:1/22:1), Sphingomyelin [cytosol] → Sm (D18:1/22:1), Sphingomyelin [extracellular] | several | 2.3.1.13 | - | - Closed in the default model.
MAR11721: Transport of Sphingomyelin (D18:1/22:1), Vescicular | Sm (D18:1/22:1), Sphingomyelin [extracellular] → Sm (D18:1/22:1), Sphingomyelin [cytosol] | several | - | - | 11581500, 10856719 Closed in the default model.
MAR11720: Transport of Sphingomyelin (D18:1/22:1), Active | ATP [cytosol] + H2O [cytosol] + Sm (D18:1/22:1), Sphingomyelin [cytosol] → ADP [cytosol] + H+ [cytosol] + Pi [cytosol] + Sm (D18:1/22:1), Sphingomyelin [extracellular] | several | 3.6.3.44 | ABCB1 or ABCC1 | - Closed in the default model.
MAR11643: Transport of Sphingomyelin (D18:1/23:0) | Sm (D18:1/23:0), Sphingomyelin [cytosol] → Sm (D18:1/23:0), Sphingomyelin [extracellular] | several | - | - | - Closed in the default model.
MAR11723: Transport of Sphingomyelin (D18:1/23:0), Vescicular | Sm (D18:1/23:0), Sphingomyelin [extracellular] → Sm (D18:1/23:0), Sphingomyelin [cytosol] | several | - | - | 11581500, 10856719 Closed in the default model.
MAR11722: Transport of Sphingomyelin (D18:1/23:0), Active | ATP [cytosol] + H2O [cytosol] + Sm (D18:1/23:0), Sphingomyelin [cytosol] → ADP [cytosol] + H+ [cytosol] + Pi [cytosol] + Sm (D18:1/23:0), Sphingomyelin [extracellular] | several | 3.6.3.44 | ABCB1 or ABCC1 | - Closed in the default model.
MAR11644: Transport of Sphingomyelin (D18:0/24:0) | Sm (D18:0/24:0), Sphingomyelin [cytosol] → Sm (D18:0/24:0), Sphingomyelin [extracellular] | several | - | - | - Closed in the default model.
MAR11725: Transport of Sphingomyelin (D18:0/24:0), Vescicular Transport | Sm (D18:0/24:0), Sphingomyelin [extracellular] → Sm (D18:0/24:0), Sphingomyelin [cytosol] | several | - | - | 11581500, 10856719 Closed in the default model.
MAR11724: Transport of Sphingomyelin (D18:0/24:0), Active Transport | ATP [cytosol] + H2O [cytosol] + Sm (D18:0/24:0), Sphingomyelin [cytosol] → ADP [cytosol] + H+ [cytosol] + Pi [cytosol] + Sm (D18:0/24:0), Sphingomyelin [extracellular] | several | 3.6.3.44 | ABCB1 or ABCC1 | - Closed in the default model.
MAR11645: Transport of Sphingomyelin (D18:0/25:0) | Sm (D18:0/25:0), Sphingomyelin [cytosol] → Sm (D18:0/25:0), Sphingomyelin [extracellular] | several | - | - | - Closed in the default model.
MAR11727: Transport of Sphingomyelin (D18:0/25:0), Vescicular Transport | Sm (D18:0/25:0), Sphingomyelin [extracellular] → Sm (D18:0/25:0), Sphingomyelin [cytosol] | several | - | - | 11581500, 10856719 Closed in the default model.
MAR11726: Transport of Sphingomyelin (D18:0/25:0), Active Transport | ATP [cytosol] + H2O [cytosol] + Sm (D18:0/25:0), Sphingomyelin [cytosol] → ADP [cytosol] + H+ [cytosol] + Pi [cytosol] + Sm (D18:0/25:0), Sphingomyelin [extracellular] | several | 3.6.3.44 | ABCB1 or ABCC1 | - Closed in the default model.
MAR11728: Transport of 2-Hydroxy-Isocaproate, Extracellular, Uptake | 2-Hydroxy-Isocaproate [extracellular] → 2-Hydroxy-Isocaproate [cytosol] | several | 3.6.3.44 | - | - Closed in the default model.
MAR11729: Transport of 2-Hydroxy-Isocaproate, Extracellular, Secretion | 2-Hydroxy-Isocaproate [cytosol] → 2-Hydroxy-Isocaproate [extracellular] | several | - | - | - Closed in the default model.
MAR11775: Facilitated Diffusion via Aquaporin into Extracellular Space | methylamine [cytosol] ⇌ methylamine [extracellular] | several | 3.6.3.44 | AQP8 | 15948717
MAR11803: Transport via Proton Antiport (Ammonium Transporter Rh Type C Or Type B) into Extracellular Space | H+ [cytosol] + methylamine [extracellular] → H+ [extracellular] + methylamine [cytosol] | several | - | RHBG or RHCG | - Closed in the default model.
MAR11808: Uptake via Octn2 Transporter into Extracellular Space | Na+ [extracellular] + hexadecenoylcarnitine(9) [extracellular] → hexadecenoylcarnitine(9) [cytosol] + Na+ [cytosol] | several | - | SLC1A5 or SLC22A5 | 9685390, 11306651
MAR11948: Passive Diffusion into Extracellular Space | hexadecenoylcarnitine(9) [cytosol] → hexadecenoylcarnitine(9) [extracellular] | several | - | - | 26037250 Closed in the default model.
MAR11815: Transport As Vitamin D | calcitriol [extracellular] → calcitriol [cytosol] | several | - | NPC1L1 or SCARB1 or CD36 | -
MAR11964: Assumed Passive Diffusion into Extracellular Space | calcitriol [cytosol] → calcitriol [extracellular] | several | - | - | - Closed in the default model.
MAR11986: Transport of Apo B, Extracellular | apoB100 [cytosol] → apoB100 [extracellular] | several | - | - | - Closed in the default model.
MAR11988: Transport of Apo B, Extracellular | apoB100 [extracellular] → apoB100 [cytosol] | several | - | - | - Closed in the default model.
MAR11989: Transport of Apo C1, Extracellular | apoC1 [cytosol] → apoC1 [extracellular] | several | - | - | -
MAR11991: Transport of Apo C1, Extracellular | apoC1 [extracellular] → apoC1 [cytosol] | several | - | - | - Closed in the default model.
MAR11992: Transport of Apo C2, Extracellular | apoC2 [cytosol] → apoC2 [extracellular] | several | - | - | -
MAR11994: Transport of Apo C2, Extracellular | apoC2 [extracellular] → apoC2 [cytosol] | several | - | - | - Closed in the default model.
MAR11995: Transport of Apo C3, Extracellular | apoC3 [cytosol] → apoC3 [extracellular] | several | - | - | - Closed in the default model.
MAR11997: Transport of Apo C3, Extracellular | apoC3 [extracellular] → apoC3 [cytosol] | several | - | - | - Closed in the default model.
MAR11998: Transport of Apo E, Extracellular | apoE [cytosol] → apoE [extracellular] | several | - | - | -
MAR12000: Transport of Apo E, Extracellular | apoE [extracellular] → apoE [cytosol] | several | - | - | - Closed in the default model.
MAR12142: 12-Dehydrocholic acid ABC bile acid transporter | ATP [cytosol] + H2O [cytosol] + 12-Dehydrocholic acid; 12-Oxodeoxycholic acid; 12oxo-3alpha,7alpha-Dihydroxy-5beta-cholan-24-oic acid [cytosol] → ADP [cytosol] + H+ [cytosol] + Pi [cytosol] + 12-Dehydrocholic acid; 12-Oxodeoxycholic acid; 12oxo-3alpha,7alpha-Dihydroxy-5beta-cholan-24-oic acid [extracellular] | several | - | ABCC2 or ABCB11 or ABCC3 or ABCC4 | 25210150, 26579438, 23506869 Closed in the default model.
MAR12143: 12-Dehydrocholic acid transport via bicarbonate countertransport | HCO3- [cytosol] + 12-Dehydrocholic acid; 12-Oxodeoxycholic acid; 12oxo-3alpha,7alpha-Dihydroxy-5beta-cholan-24-oic acid [extracellular] → HCO3- [extracellular] + 12-Dehydrocholic acid; 12-Oxodeoxycholic acid; 12oxo-3alpha,7alpha-Dihydroxy-5beta-cholan-24-oic acid [cytosol] | several | - | SLCO1B3 or SLCO1B1 or SLC51A or SLC51B | 25210150, 26579438 Closed in the default model.
MAR12144: 12-Dehydrocholic acid transport via sodium cotransport | 2 Na+ [extracellular] + 12-Dehydrocholic acid; 12-Oxodeoxycholic acid; 12oxo-3alpha,7alpha-Dihydroxy-5beta-cholan-24-oic acid [extracellular] → 2 Na+ [cytosol] + 12-Dehydrocholic acid; 12-Oxodeoxycholic acid; 12oxo-3alpha,7alpha-Dihydroxy-5beta-cholan-24-oic acid [cytosol] | several | - | SLC10A1 or SLC10A2 | 25210150, 26579438 Closed in the default model.
MAR12147: 3-Dehydrochenodeoxycholic acid ABC bile acid transporter | ATP [cytosol] + H2O [cytosol] + 3-Dehydrochenodeoxychollyc acid; 7oxo-3alpha-hydroxy-5beta-cholan-24-oic acid [cytosol] → ADP [cytosol] + H+ [cytosol] + Pi [cytosol] + 3-Dehydrochenodeoxychollyc acid; 7oxo-3alpha-hydroxy-5beta-cholan-24-oic acid [extracellular] | several | - | ABCC2 or ABCB11 or ABCC3 or ABCC4 | 25210150, 26579438, 23506869 Closed in the default model.
MAR12148: 3-Dehydrochenodeoxycholic acid transport via bicarbonate countertransport | HCO3- [cytosol] + 3-Dehydrochenodeoxychollyc acid; 7oxo-3alpha-hydroxy-5beta-cholan-24-oic acid [extracellular] → HCO3- [extracellular] + 3-Dehydrochenodeoxychollyc acid; 7oxo-3alpha-hydroxy-5beta-cholan-24-oic acid [cytosol] | several | - | SLCO1B3 or SLCO1B1 or SLC51A or SLC51B | 25210150, 26579438 Closed in the default model.
MAR12149: 3-Dehydrochenodeoxycholic acid transport via sodium cotransport | 2 Na+ [extracellular] + 3-Dehydrochenodeoxychollyc acid; 7oxo-3alpha-hydroxy-5beta-cholan-24-oic acid [extracellular] → 2 Na+ [cytosol] + 3-Dehydrochenodeoxychollyc acid; 7oxo-3alpha-hydroxy-5beta-cholan-24-oic acid [cytosol] | several | - | SLC10A1 or SLC10A2 | 25210150, 26579438 Closed in the default model.
MAR12150: 3-Dehydrocholic acid  ABC bile acid transporter | ATP [cytosol] + H2O [cytosol] + 3-Dehydrocholic acid; 3oxo-7alpha,12alpha-Dihydroxy-5beta-cholan-24-oic acid [cytosol] → ADP [cytosol] + H+ [cytosol] + Pi [cytosol] + 3-Dehydrocholic acid; 3oxo-7alpha,12alpha-Dihydroxy-5beta-cholan-24-oic acid [extracellular] | several | - | ABCC2 or ABCB11 or ABCC3 or ABCC4 | 25210150, 26579438, 23506869 Closed in the default model.
MAR12151: 3-Dehydrocholic acid  transport via bicarbonate countertransport | HCO3- [cytosol] + 3-Dehydrocholic acid; 3oxo-7alpha,12alpha-Dihydroxy-5beta-cholan-24-oic acid [extracellular] → HCO3- [extracellular] + 3-Dehydrocholic acid; 3oxo-7alpha,12alpha-Dihydroxy-5beta-cholan-24-oic acid [cytosol] | several | - | SLCO1B3 or SLCO1B1 or SLC51A or SLC51B | 25210150, 26579438 Closed in the default model.
MAR12152: 3-Dehydrocholic acid  transport via sodium cotransport | 2 Na+ [extracellular] + 3-Dehydrocholic acid; 3oxo-7alpha,12alpha-Dihydroxy-5beta-cholan-24-oic acid [extracellular] → 2 Na+ [cytosol] + 3-Dehydrocholic acid; 3oxo-7alpha,12alpha-Dihydroxy-5beta-cholan-24-oic acid [cytosol] | several | - | SLC10A1 or SLC10A2 | 25210150, 26579438 Closed in the default model.
MAR12153: 3-dehydro-deoxycholic acid ABC bile acid transporter | ATP [cytosol] + H2O [cytosol] + 3-dehydro-Deoxycholate [cytosol] → ADP [cytosol] + H+ [cytosol] + Pi [cytosol] + 3-dehydro-Deoxycholate [extracellular] | several | - | ABCC2 or ABCB11 or ABCC3 | 25210150, 26579438 Closed in the default model.
MAR12155: 3-dehydro-deoxycholic acid transport via bicarbonate countertransport | HCO3- [cytosol] + 3-dehydro-Deoxycholate [extracellular] → HCO3- [extracellular] + 3-dehydro-Deoxycholate [cytosol] | several | - | SLCO1B3 or SLCO1B1 or SLC51A or SLC51B | 25210150, 26579438 Closed in the default model.
MAR12156: 3-dehydro-deoxycholic acid transport via sodium cotransport | 2 Na+ [extracellular] + 3-dehydro-Deoxycholate [extracellular] → 2 Na+ [cytosol] + 3-dehydro-Deoxycholate [cytosol] | several | - | SLC10A1 or SLC10A2 | 25210150, 26579438 Closed in the default model.
MAR12157: 3-dehydro-lithocholic acid ABC bile acid transporter | ATP [cytosol] + H2O [cytosol] + 3-dehydro-Lithocholate [cytosol] → ADP [cytosol] + H+ [cytosol] + Pi [cytosol] + 3-dehydro-Lithocholate [extracellular] | several | - | ABCC2 or ABCB11 or ABCC3 | 25210150, 26579438 Closed in the default model.
MAR12159: 3-dehydro-lithocholic acid transport via bicarbonate countertransport | HCO3- [cytosol] + 3-dehydro-Lithocholate [extracellular] → HCO3- [extracellular] + 3-dehydro-Lithocholate [cytosol] | several | - | SLCO1B3 or SLCO1B1 or SLC51A or SLC51B | 25210150, 26579438 Closed in the default model.
MAR12160: 3-dehydro-lithocholic acid transport via sodium cotransport | 2 Na+ [extracellular] + 3-dehydro-Lithocholate [extracellular] → 2 Na+ [cytosol] + 3-dehydro-Lithocholate [cytosol] | several | - | SLC10A1 or SLC10A2 | 25210150, 26579438 Closed in the default model.
MAR12161: 7-Dehydrochenodeoxycholic acid ABC bile acid transporter | ATP [cytosol] + H2O [cytosol] + 7-Dehydrochenodeoxycholic acid; 7oxo-3alpha-hydroxy-5beta-cholan-24-oic acid [cytosol] → ADP [cytosol] + H+ [cytosol] + Pi [cytosol] + 7-Dehydrochenodeoxycholic acid; 7oxo-3alpha-hydroxy-5beta-cholan-24-oic acid [extracellular] | several | - | ABCC2 or ABCB11 or ABCC3 or ABCC4 | 25210150, 26579438, 23506869 Closed in the default model.
MAR12162: 7-Dehydrochenodeoxycholic acid transport via bicarbonate countertransport | HCO3- [cytosol] + 7-Dehydrochenodeoxycholic acid; 7oxo-3alpha-hydroxy-5beta-cholan-24-oic acid [extracellular] → HCO3- [extracellular] + 7-Dehydrochenodeoxycholic acid; 7oxo-3alpha-hydroxy-5beta-cholan-24-oic acid [cytosol] | several | - | SLCO1B3 or SLCO1B1 or SLC51A or SLC51B | 25210150, 26579438 Closed in the default model.
MAR12163: 7-Dehydrochenodeoxycholic acid transport via sodium cotransport | 2 Na+ [extracellular] + 7-Dehydrochenodeoxycholic acid; 7oxo-3alpha-hydroxy-5beta-cholan-24-oic acid [extracellular] → 2 Na+ [cytosol] + 7-Dehydrochenodeoxycholic acid; 7oxo-3alpha-hydroxy-5beta-cholan-24-oic acid [cytosol] | several | - | SLC10A1 or SLC10A2 | 25210150, 26579438 Closed in the default model.
MAR12164: 7-Dehydrocholic acid ABC bile acid transporter | ATP [cytosol] + H2O [cytosol] + 7-Dehydrocholic acid; 7-Oxodeoxycholic acid; 7oxo-3alpha,12alpha-Dihydroxy-5beta-cholan-24-oic acid [cytosol] → ADP [cytosol] + H+ [cytosol] + Pi [cytosol] + 7-Dehydrocholic acid; 7-Oxodeoxycholic acid; 7oxo-3alpha,12alpha-Dihydroxy-5beta-cholan-24-oic acid [extracellular] | several | - | ABCC2 or ABCB11 or ABCC3 or ABCC4 | 25210150, 26579438, 23506869 Closed in the default model.
MAR12165: 7-Dehydrocholic acid transport via bicarbonate countertransport | HCO3- [cytosol] + 7-Dehydrocholic acid; 7-Oxodeoxycholic acid; 7oxo-3alpha,12alpha-Dihydroxy-5beta-cholan-24-oic acid [extracellular] → HCO3- [extracellular] + 7-Dehydrocholic acid; 7-Oxodeoxycholic acid; 7oxo-3alpha,12alpha-Dihydroxy-5beta-cholan-24-oic acid [cytosol] | several | - | SLCO1B3 or SLCO1B1 or SLC51A or SLC51B | 25210150, 26579438 Closed in the default model.
MAR12166: 7-Dehydrocholic acid transport via sodium cotransport | 2 Na+ [extracellular] + 7-Dehydrocholic acid; 7-Oxodeoxycholic acid; 7oxo-3alpha,12alpha-Dihydroxy-5beta-cholan-24-oic acid [extracellular] → 2 Na+ [cytosol] + 7-Dehydrocholic acid; 7-Oxodeoxycholic acid; 7oxo-3alpha,12alpha-Dihydroxy-5beta-cholan-24-oic acid [cytosol] | several | - | SLC10A1 or SLC10A2 | 25210150, 26579438 Closed in the default model.
MAR12171: Cholic acid 3-sulfate ABC bile acid transporter | ATP [cytosol] + H2O [cytosol] + Cholic acid 3-sulfate [cytosol] → ADP [cytosol] + H+ [cytosol] + Pi [cytosol] + Cholic acid 3-sulfate [extracellular] | several | - | ABCC2 or ABCC3 or ABCG2 or ABCC4 | 19131563, 25210150 Closed in the default model.
MAR12172: Cholic acid 3-sulfate transport via bicarbonate countertransport | HCO3- [cytosol] + Cholic acid 3-sulfate [extracellular] → HCO3- [extracellular] + Cholic acid 3-sulfate [cytosol] | several | - | SLCO1B3 or SLCO1B1 | 19131563 Closed in the default model.
MAR12184: Coprostanol ABC bile acid transporter | ATP [cytosol] + H2O [cytosol] + Coprostanol [cytosol] → ADP [cytosol] + H+ [cytosol] + Pi [cytosol] + Coprostanol [extracellular] | several | - | ABCC2 or ABCB11 or ABCC3 or ABCC4 | 25210150, 26579438, 23506869 Closed in the default model.
MAR12185: Coprostanol transport via bicarbonate countertransport | HCO3- [cytosol] + Coprostanol [extracellular] → HCO3- [extracellular] + Coprostanol [cytosol] | several | - | SLCO1B3 or SLCO1B1 or SLC51A or SLC51B | 25210150, 26579438 Closed in the default model.
MAR12186: Coprostanol transport via sodium cotransport | 2 Na+ [extracellular] + Coprostanol [extracellular] → 2 Na+ [cytosol] + Coprostanol [cytosol] | several | - | SLC10A1 or SLC10A2 | 25210150, 26579438 Closed in the default model.
MAR12195: Deoxycholic acid 3-sulfate ABC bile acid transporter | ATP [cytosol] + H2O [cytosol] + Deoxycholic acid 3-sulfate [cytosol] → ADP [cytosol] + H+ [cytosol] + Pi [cytosol] + Deoxycholic acid 3-sulfate [extracellular] | several | - | ABCC2 or ABCC3 or ABCG2 or ABCC4 | 19131563, 25210150 Closed in the default model.
MAR12196: Deoxycholic acid 3-sulfate transport via bicarbonate countertransport | HCO3- [cytosol] + Deoxycholic acid 3-sulfate [extracellular] → HCO3- [extracellular] + Deoxycholic acid 3-sulfate [cytosol] | several | - | SLCO1B3 or SLCO1B1 | 19131563 Closed in the default model.
MAR12234: Glycocholic acid 3-sulfate ABC bile acid transporter | ATP [cytosol] + H2O [cytosol] + Glycocholic acid 3-sulfate [cytosol] → ADP [cytosol] + H+ [cytosol] + Pi [cytosol] + Glycocholic acid 3-sulfate [extracellular] | several | - | ABCC2 or ABCC3 or ABCG2 or ABCC4 | 19131563, 25210150 Closed in the default model.
MAR12235: Glycocholic acid 3-sulfate transport via bicarbonate countertransport | HCO3- [cytosol] + Glycocholic acid 3-sulfate [extracellular] → HCO3- [extracellular] + Glycocholic acid 3-sulfate [cytosol] | several | - | SLCO1B3 or SLCO1B1 | 19131563 Closed in the default model.
MAR12237: Glycochenodeoxycholic acid 3-sulfate ABC bile acid transporter | ATP [cytosol] + H2O [cytosol] + Glycochenodeoxycholic acid 3-sulfate [cytosol] → ADP [cytosol] + H+ [cytosol] + Pi [cytosol] + Glycochenodeoxycholic acid 3-sulfate [extracellular] | several | - | ABCC2 or ABCC3 or ABCG2 or ABCC4 | 19131563, 25210150 Closed in the default model.
MAR12238: Glycochenodeoxycholic acid 3-sulfate via bicarbonate countertransport | HCO3- [cytosol] + Glycochenodeoxycholic acid 3-sulfate [extracellular] → HCO3- [extracellular] + Glycochenodeoxycholic acid 3-sulfate [cytosol] | several | - | SLCO1B3 or SLCO1B1 | 19131563 Closed in the default model.
MAR12240: Glycodeoxycholic acid 3-sulfate ABC bile acid transporter | ATP [cytosol] + H2O [cytosol] + Glycodeoxycholic acid 3-sulfate [cytosol] → ADP [cytosol] + H+ [cytosol] + Pi [cytosol] + Glycodeoxycholic acid 3-sulfate [extracellular] | several | - | ABCC2 or ABCC3 or ABCG2 or ABCC4 | 19131563, 25210150 Closed in the default model.
MAR12241: Glycodeoxycholic acid 3-sulfate via bicarbonate countertransport | HCO3- [cytosol] + Glycodeoxycholic acid 3-sulfate [extracellular] → HCO3- [extracellular] + Glycodeoxycholic acid 3-sulfate [cytosol] | several | - | SLCO1B3 or SLCO1B1 | 19131563 Closed in the default model.
MAR12243: Glycoursodeoxycholic acid 3-sulfate ABC bile acid transporter | ATP [cytosol] + H2O [cytosol] + Glycoursodeoxycholic acid 3-sulfate [cytosol] → ADP [cytosol] + H+ [cytosol] + Pi [cytosol] + Glycoursodeoxycholic acid 3-sulfate [extracellular] | several | - | ABCC2 or ABCC3 or ABCG2 or ABCC4 | 19131563, 25210150 Closed in the default model.
MAR12244: Glycoursodeoxycholic acid 3-sulfate via bicarbonate countertransport | HCO3- [cytosol] + Glycoursodeoxycholic acid 3-sulfate [extracellular] → HCO3- [extracellular] + Glycoursodeoxycholic acid 3-sulfate [cytosol] | several | - | SLCO1B3 or SLCO1B1 | 19131563 Closed in the default model.
MAR12262: hyocholic acid ABC bile acid transporter | ATP [cytosol] + H2O [cytosol] + Hyocholic acid; gamma-Muricholate [cytosol] → ADP [cytosol] + H+ [cytosol] + Pi [cytosol] + Hyocholic acid; gamma-Muricholate [extracellular] | several | - | ABCC2 or ABCB11 or ABCC3 | 25210150, 26579438 Closed in the default model.
MAR12263: hyocholic acid transport via bicarbonate countertransport | HCO3- [cytosol] + Hyocholic acid; gamma-Muricholate [extracellular] → HCO3- [extracellular] + Hyocholic acid; gamma-Muricholate [cytosol] | several | - | SLCO1B3 or SLCO1B1 or SLC51A or SLC51B | 25210150, 26579438 Closed in the default model.
MAR12265: Bile salt transport (hyocholic acid) | Hyocholic acid; gamma-Muricholate [cytosol] → Hyocholic acid; gamma-Muricholate [endoplasmic reticulum] | several | - | - | 15975683 Closed in the default model.
MAR12264: hyocholic acid transport via sodium cotransport | 2 Na+ [extracellular] + Hyocholic acid; gamma-Muricholate [extracellular] → 2 Na+ [cytosol] + Hyocholic acid; gamma-Muricholate [cytosol] | several | - | SLC10A1 or SLC10A2 | 25210150, 26579438 Closed in the default model.
MAR12266: Isochenodeoxycholic acid ABC bile acid transporter | ATP [cytosol] + H2O [cytosol] + Isochenodeoxycholic acid; 3beta,7alpha-Dihydroxy-5beta-cholanic acid [cytosol] → ADP [cytosol] + H+ [cytosol] + Pi [cytosol] + Isochenodeoxycholic acid; 3beta,7alpha-Dihydroxy-5beta-cholanic acid [extracellular] | several | - | ABCC2 or ABCB11 or ABCC3 or ABCC4 | 25210150, 26579438, 23506869 Closed in the default model.
MAR12267: Isochenodeoxycholic acid transport via bicarbonate countertransport | HCO3- [cytosol] + Isochenodeoxycholic acid; 3beta,7alpha-Dihydroxy-5beta-cholanic acid [extracellular] → HCO3- [extracellular] + Isochenodeoxycholic acid; 3beta,7alpha-Dihydroxy-5beta-cholanic acid [cytosol] | several | - | SLCO1B3 or SLCO1B1 or SLC51A or SLC51B | 25210150, 26579438 Closed in the default model.
MAR12268: Isochenodeoxycholic acid transport via sodium cotransport | 2 Na+ [extracellular] + Isochenodeoxycholic acid; 3beta,7alpha-Dihydroxy-5beta-cholanic acid [extracellular] → 2 Na+ [cytosol] + Isochenodeoxycholic acid; 3beta,7alpha-Dihydroxy-5beta-cholanic acid [cytosol] | several | - | SLC10A1 or SLC10A2 | 25210150, 26579438 Closed in the default model.
MAR12269: Isocholic acid ABC bile acid transporter | ATP [cytosol] + H2O [cytosol] + Isochenodeoxycholic acid; 3beta,7alpha,12alpha-Trihydroxy-5beta-cholanic acid [cytosol] → ADP [cytosol] + H+ [cytosol] + Pi [cytosol] + Isochenodeoxycholic acid; 3beta,7alpha,12alpha-Trihydroxy-5beta-cholanic acid [extracellular] | several | - | ABCC2 or ABCB11 or ABCC3 or ABCC4 | 25210150, 26579438, 23506869 Closed in the default model.
MAR12270: Isocholic acid transport via bicarbonate countertransport | HCO3- [cytosol] + Isochenodeoxycholic acid; 3beta,7alpha,12alpha-Trihydroxy-5beta-cholanic acid [extracellular] → HCO3- [extracellular] + Isochenodeoxycholic acid; 3beta,7alpha,12alpha-Trihydroxy-5beta-cholanic acid [cytosol] | several | - | SLCO1B3 or SLCO1B1 or SLC51A or SLC51B | 25210150, 26579438 Closed in the default model.
MAR12271: Isocholic acid transport via sodium cotransport | 2 Na+ [extracellular] + Isochenodeoxycholic acid; 3beta,7alpha,12alpha-Trihydroxy-5beta-cholanic acid [extracellular] → 2 Na+ [cytosol] + Isochenodeoxycholic acid; 3beta,7alpha,12alpha-Trihydroxy-5beta-cholanic acid [cytosol] | several | - | SLC10A1 or SLC10A2 | 25210150, 26579438 Closed in the default model.
MAR12280: Lithocholic acid 3-sulfate ABC bile acid transporter | ATP [cytosol] + H2O [cytosol] + Lithocholic acid 3-sulfate [cytosol] → ADP [cytosol] + H+ [cytosol] + Pi [cytosol] + Lithocholic acid 3-sulfate [extracellular] | several | - | ABCC2 or ABCC3 or ABCG2 or ABCC4 | 19131563, 25210150 Closed in the default model.
MAR12281: Lithocholic acid 3-sulfate transport via bicarbonate countertransport | HCO3- [cytosol] + Lithocholic acid 3-sulfate [extracellular] → HCO3- [extracellular] + Lithocholic acid 3-sulfate [cytosol] | several | - | SLCO1B3 or SLCO1B1 | 19131563 Closed in the default model.
MAR12284: Taurocholic acid 3-sulfate ABC bile acid transporter | ATP [cytosol] + H2O [cytosol] + Taurocholic acid 3-sulfate [cytosol] → ADP [cytosol] + H+ [cytosol] + Pi [cytosol] + Taurocholic acid 3-sulfate [extracellular] | several | - | ABCC2 or ABCC3 or ABCG2 or ABCC4 | 19131563, 25210150 Closed in the default model.
MAR12285: Taurocholic acid 3-sulfate transport via bicarbonate countertransport | HCO3- [cytosol] + Taurocholic acid 3-sulfate [extracellular] → HCO3- [extracellular] + Taurocholic acid 3-sulfate [cytosol] | several | - | SLCO1B3 or SLCO1B1 | 19131563 Closed in the default model.
MAR12287: Taurochenodeoxycholic acid 3-sulfate ABC bile acid transporter | ATP [cytosol] + H2O [cytosol] + Taurochenodeoxycholic acid 3-sulfate [cytosol] → ADP [cytosol] + H+ [cytosol] + Pi [cytosol] + Taurochenodeoxycholic acid 3-sulfate [extracellular] | several | - | ABCC2 or ABCC3 or ABCG2 or ABCC4 | 19131563, 25210150 Closed in the default model.
MAR12288: Taurochenodeoxycholic acid 3-sulfate transport via bicarbonate countertransport | HCO3- [cytosol] + Taurochenodeoxycholic acid 3-sulfate [extracellular] → HCO3- [extracellular] + Taurochenodeoxycholic acid 3-sulfate [cytosol] | several | - | SLCO1B3 or SLCO1B1 | 19131563 Closed in the default model.
MAR12291: Taurodeoxycholic acid 3-sulfate ABC bile acid transporter | ATP [cytosol] + H2O [cytosol] + Taurodeoxycholic acid 3-sulfate [cytosol] → ADP [cytosol] + H+ [cytosol] + Pi [cytosol] + Taurodeoxycholic acid 3-sulfate [extracellular] | several | - | ABCC2 or ABCC3 or ABCG2 or ABCC4 | 19131563, 25210150 Closed in the default model.
MAR12292: Taurodeoxycholic acid 3-sulfate transport via bicarbonate countertransport | HCO3- [cytosol] + Taurodeoxycholic acid 3-sulfate [extracellular] → HCO3- [extracellular] + Taurodeoxycholic acid 3-sulfate [cytosol] | several | - | SLCO1B3 or SLCO1B1 | 19131563 Closed in the default model.
MAR12294: taurohyocholic acid ABC bile acid transporter | ATP [cytosol] + H2O [cytosol] + Taurohyocholic acid; N-(3alpha,6alpha,7alpha-Trihydroxy-5beta-cholan-24-oyl)taurine [cytosol] → ADP [cytosol] + H+ [cytosol] + Pi [cytosol] + Taurohyocholic acid; N-(3alpha,6alpha,7alpha-Trihydroxy-5beta-cholan-24-oyl)taurine [extracellular] | several | - | ABCC2 or ABCB11 or ABCC3 | 25210150, 26579438 Closed in the default model.
MAR12295: taurohyocholic acid transport via bicarbonate countertransport | HCO3- [cytosol] + Taurohyocholic acid; N-(3alpha,6alpha,7alpha-Trihydroxy-5beta-cholan-24-oyl)taurine [extracellular] → HCO3- [extracellular] + Taurohyocholic acid; N-(3alpha,6alpha,7alpha-Trihydroxy-5beta-cholan-24-oyl)taurine [cytosol] | several | - | SLCO1B3 or SLCO1B1 or SLC51A or SLC51B | 25210150, 26579438 Closed in the default model.
MAR12296: taurohyocholic acid transport via sodium cotransport | 2 Na+ [extracellular] + Taurohyocholic acid; N-(3alpha,6alpha,7alpha-Trihydroxy-5beta-cholan-24-oyl)taurine [extracellular] → 2 Na+ [cytosol] + Taurohyocholic acid; N-(3alpha,6alpha,7alpha-Trihydroxy-5beta-cholan-24-oyl)taurine [cytosol] | several | - | SLC10A1 or SLC10A2 | 25210150, 26579438 Closed in the default model.
MAR12297: Tauroursodeoxycholic acid 3-sulfate ABC bile acid transporter | ATP [cytosol] + H2O [cytosol] + Tauroursodeoxycholic acid 3-sulfate [cytosol] → ADP [cytosol] + H+ [cytosol] + Pi [cytosol] + Tauroursodeoxycholic acid 3-sulfate [extracellular] | several | - | ABCC2 or ABCC3 or ABCG2 or ABCC4 | 19131563, 25210150 Closed in the default model.
MAR12298: Tauroursodeoxycholic acid 3-sulfate transport via bicarbonate countertransport | HCO3- [cytosol] + Tauroursodeoxycholic acid 3-sulfate [extracellular] → HCO3- [extracellular] + Tauroursodeoxycholic acid 3-sulfate [cytosol] | several | - | SLCO1B3 or SLCO1B1 | 19131563 Closed in the default model.
MAR12300: Ursocholic acid ABC bile acid transporter | ATP [cytosol] + H2O [cytosol] + Ursocholic acid; 3alpha,7beta,12alpha-Trihydroxy-5beta-cholan-24-oic acid; 3alpha,7beta,12alpha-Trihydroxy-5beta-cholanic acid; 7beta-Hydroxyisocholic acid; 7-Epicholic acid [cytosol] → ADP [cytosol] + H+ [cytosol] + Pi [cytosol] + Ursocholic acid; 3alpha,7beta,12alpha-Trihydroxy-5beta-cholan-24-oic acid; 3alpha,7beta,12alpha-Trihydroxy-5beta-cholanic acid; 7beta-Hydroxyisocholic acid; 7-Epicholic acid [extracellular] | several | - | ABCC2 or ABCB11 or ABCC3 or ABCC4 | 25210150, 26579438, 23506869 Closed in the default model.
MAR12301: Ursocholic acid transport via bicarbonate countertransport | HCO3- [cytosol] + Ursocholic acid; 3alpha,7beta,12alpha-Trihydroxy-5beta-cholan-24-oic acid; 3alpha,7beta,12alpha-Trihydroxy-5beta-cholanic acid; 7beta-Hydroxyisocholic acid; 7-Epicholic acid [extracellular] → HCO3- [extracellular] + Ursocholic acid; 3alpha,7beta,12alpha-Trihydroxy-5beta-cholan-24-oic acid; 3alpha,7beta,12alpha-Trihydroxy-5beta-cholanic acid; 7beta-Hydroxyisocholic acid; 7-Epicholic acid [cytosol] | several | - | SLCO1B3 or SLCO1B1 or SLC51A or SLC51B | 25210150, 26579438 Closed in the default model.
MAR12302: Ursocholic acid transport via sodium cotransport | 2 Na+ [extracellular] + Ursocholic acid; 3alpha,7beta,12alpha-Trihydroxy-5beta-cholan-24-oic acid; 3alpha,7beta,12alpha-Trihydroxy-5beta-cholanic acid; 7beta-Hydroxyisocholic acid; 7-Epicholic acid [extracellular] → 2 Na+ [cytosol] + Ursocholic acid; 3alpha,7beta,12alpha-Trihydroxy-5beta-cholan-24-oic acid; 3alpha,7beta,12alpha-Trihydroxy-5beta-cholanic acid; 7beta-Hydroxyisocholic acid; 7-Epicholic acid [cytosol] | several | - | SLC10A1 or SLC10A2 | 25210150, 26579438 Closed in the default model.
MAR10082 | ATP [cytosol] + H2O [cytosol] + omega-muricholic acid [cytosol] → ADP [cytosol] + H+ [cytosol] + Pi [cytosol] + omega-muricholic acid [extracellular] | several | - | ABCB11 or ABCC3 | 17404808, 19498215 Closed in the default model.
MAR10118 | 2 Na+ [extracellular] + omega-muricholic acid [extracellular] → 2 Na+ [cytosol] + omega-muricholic acid [cytosol] | several | - | SLC10A1 | 17404808, 19498215 Closed in the default model.
MAR10103 | ATP [cytosol] + H2O [cytosol] + hyocholic acid [cytosol] → ADP [cytosol] + H+ [cytosol] + Pi [cytosol] + hyocholic acid [extracellular] | several | - | ABCB11 or ABCC3 | 17404808, 19498215 Closed in the default model.
MAR10119 | 2 Na+ [extracellular] + hyocholic acid [extracellular] → 2 Na+ [cytosol] + hyocholic acid [cytosol] | several | - | SLC10A1 | 17404808, 19498215 Closed in the default model.
MAR10110 | ATP [cytosol] + H2O [cytosol] + dehydrocholic acid [cytosol] → ADP [cytosol] + H+ [cytosol] + Pi [cytosol] + dehydrocholic acid [extracellular] | several | - | ABCB11 or ABCC3 | 17404808, 19498215 Closed in the default model.
MAR10120 | 2 Na+ [extracellular] + dehydrocholic acid [extracellular] → 2 Na+ [cytosol] + dehydrocholic acid [cytosol] | several | - | SLC10A1 | 17404808, 19498215 Closed in the default model.
MAR10125 | ATP [cytosol] + H2O [cytosol] + tauro-hyodeoxycholic acid [cytosol] → ADP [cytosol] + H+ [cytosol] + Pi [cytosol] + tauro-hyodeoxycholic acid [extracellular] | several | - | ABCB11 or ABCC3 | 17404808, 19498215 Closed in the default model.
MAR10127 | 2 Na+ [extracellular] + tauro-hyodeoxycholic acid [extracellular] → 2 Na+ [cytosol] + tauro-hyodeoxycholic acid [cytosol] | several | - | SLC10A1 | 17404808, 19498215 Closed in the default model.
Boundary reactions, extracellular, both ways: lathosterol.